EMBL GEMs Prevotella buccalis ATCC 35310: Fatty Acid Metabolism
Organism: Prevotella buccalis ATCC 35310
4 reactions.
The model file names no subsystems; reactions are grouped by the subsystem or pathway that their identifiers have in BiGG, VMH, KEGG or MetaCyc, so a group may be only a fragment of its pathway.

- H+ + NADPH + O2 + Palmitoyl-CoA (n-C16:0CoA) → 2 H2O + Hexadecenoyl-CoA (n-C16:1CoA) + NADP+ in the cytosol. Palmitoyl CoA desaturase  n C160CoA   n C161CoA (EC 1.14.19.1), no gene assigned.
- H2O + Phosphatidylethanolamine (dihexadecanoyl, n-C16:0) → 2-Acyl-sn-glycero-3-phosphoethanolamine (n-C16:0) + H+ + Hexadecanoate (n-C16:0) in the cytosol. PLIPA1E160 (EC 3.1.1.32), no gene assigned.
- H2O + Phosphatidylethanolamine (dioctadecanoyl, n-C18:0) → 2-Acyl-sn-glycero-3-phosphoethanolamine (n-C18:0) + H+ + Octadecanoate (n-C18:0) in the cytosol. PLIPA1E180 (EC 3.1.1.32), no gene assigned.
- 3 H+ + Malonyl-CoA + 2 NADPH + Octadecanoate (n-C18:0) → CO2 + CoA + H2O + 2 NADP+ + Arachidic acid in the cytosol. FAS200, no gene assigned.